Valine, leucine, and isoleucine metabolism in Homo sapiens
Subsystem of T_47D_Zielinski_2017_core (PhysiCelldFBA/dfba_sbml_models), a genome-scale metabolic model of Homo sapiens. It holds 21 reactions and 22 genes.
The model file names no subsystems; reactions are grouped by the subsystem or pathway that their identifiers have in BiGG, VMH, KEGG or MetaCyc, so a group may be only a fragment of its pathway.

1. isoleucine transaminase, EC 2.6.1.42
   2-Oxoglutarate + L-Isoleucine <=> (S)-3-Methyl-2-oxopentanoate + L-Glutamate  (cytosol)
   Genes: BCAT1

2. leucine transaminase, EC 2.6.1.42, 2.6.1.6, 2.6.1.67
   2-Oxoglutarate + L-Leucine <=> 4-Methyl-2-oxopentanoate + L-Glutamate  (cytosol)
   Genes: BCAT1

3. valine transaminase, EC 2.6.1.42, 2.6.1.6
   2-Oxoglutarate + L-Valine <=> 3-Methyl-2-oxobutanoate + L-Glutamate  (cytosol)
   Genes: BCAT1

4. 2-oxoisovalerate dehydrogenase (acylating; 4-methyl-2-oxopentaoate), mitochondrial, EC 1.2.1, 1.2.1.25
   4-Methyl-2-oxopentanoate + CoA + NAD+ => CO2 + Isovaleryl-CoA + NADH  (mitochondrion)
   Genes: (BCKDHA and BCKDHB and DBT and DLD) or (BCKDHA and BCKDHB and DBT and DLD)

5. acyl-CoA dehydrogenase (isovaleryl-CoA), mitochondrial, EC 1.3.8.4, 1.3.8.7, 1.3.99.10
   FAD + Isovaleryl-CoA => 3-Methylbut-2-enoyl-CoA + FADH2  (mitochondrion)
   Genes: IVD

6. methylcrotonoyl-CoA carboxylase, mitochondrial, EC 6.4.1.4
   3-Methylbut-2-enoyl-CoA + ATP + Bicarbonate <=> 3-Methylglutaconyl-CoA + ADP + H+ + Phosphate  (mitochondrion)
   Genes: MCCC1 and MCCC2

7. methylglutaconyl-CoA hydratase (reversible), mitochondrial, EC 4.2.1.18
   3-Methylglutaconyl-CoA + H2O <=> Hydroxymethylglutaryl-CoA  (mitochondrion)
   Genes: AUH

8. 2-oxoisovalerate dehydrogenase (acylating; 3-methyl-2-oxobutanoate), mitochondrial, EC 1.2.1.25
   3-Methyl-2-oxobutanoate + CoA + NAD+ => CO2 + Isobutyryl-CoA + NADH  (mitochondrion)
   Genes: (BCKDHA and BCKDHB and DBT and DLD) or (BCKDHA and BCKDHB and DBT and DLD)

9. acyl-CoA dehydrogenase (isobutyryl-CoA), mitochondrial, EC 1.3.8, 1.3.99.3
   FAD + Isobutyryl-CoA => 2-Methylprop-2-enoyl-CoA + FADH2  (mitochondrion)
   Genes: ACADM or ACAD8

10. 3-hydroxyacyl-CoA dehydratase (3-hydroxyisobutyryl-CoA) (mitochondria), EC 4.2.1.17
   2-Methylprop-2-enoyl-CoA + H2O <=> (S)-3-Hydroxyisobutyryl-CoA  (mitochondrion)
   Genes: ECHS1 or (HADHA and HADHB)

11. 3-hydroxyisobutyryl-CoA hydrolase, mitochondrial, EC 3.1.2.4
   (S)-3-Hydroxyisobutyryl-CoA + H2O => 3-Hydroxy-2-methylpropanoate + CoA + H+  (mitochondrion)

12. 3-hydroxyisobutyrate dehydrogenase, mitochondrial, EC 1.1.1.31
   3-Hydroxy-2-methylpropanoate + NAD+ <=> 2-Methyl-3-oxopropanoate + H+ + NADH  (mitochondrion)
   Genes: HIBADH

13. malonate-semialdehyde dehydrogenase (acetylating), mitochondrial, EC 1.2.1.18
   2-Methyl-3-oxopropanoate + CoA + NAD+ => H+ + (R)-Methylmalonyl-CoA + NADH  (mitochondrion)

14. methylmalonyl-CoA epimerase/racemase, EC 5.1.99.1
   (R)-Methylmalonyl-CoA <=> (S)-Methylmalonyl-CoA  (mitochondrion)
   Genes: MCEE

15. methylmalonyl-CoA mutase, EC 5.4.99.2
   (R)-Methylmalonyl-CoA <=> Succinyl-CoA  (mitochondrion)
   Genes: MMUT

16. 2-oxoisovalerate dehydrogenase (acylating; 3-methyl-2-oxopentanoate), mitochondrial, EC 1.2.1, 1.2.1.25
   (S)-3-Methyl-2-oxopentanoate + CoA + NAD+ => 2-Methylbutanoyl-CoA + CO2 + NADH  (mitochondrion)
   Genes: (BCKDHA and BCKDHB and DBT and DLD) or (BCKDHA and BCKDHB and DBT and DLD)

17. acyl-CoA dehydrogenase (2-methylbutanoyl-CoA), mitochondrial, EC 1.3.99.3
   2-Methylbutanoyl-CoA + FAD => trans-2-Methylbut-2-enoyl-CoA + FADH2  (mitochondrion)
   Genes: ACADSB or ACADM

18. 2-Methylprop-2-enoyl-CoA (2-Methylbut-2-enoyl-CoA), mitochondrial, EC 4.2.1.17
   trans-2-Methylbut-2-enoyl-CoA + H2O <=> (S)-3-Hydroxy-2-methylbutyryl-CoA  (mitochondrion)
   Genes: ECHS1 or (HADHA and HADHB)

19. 3-hydroxyacyl-CoA dehydrogenase (2-Methylacetoacetyl-CoA), mitochondrial, EC 1.1.1.178, 1.1.1.35
   (S)-3-Hydroxy-2-methylbutyryl-CoA + NAD+ <=> 2-Methyl-3-acetoacetyl-CoA + H+ + NADH  (mitochondrion)
   Genes: HSD17B10

20. acetyl-CoA C-acetyltransferase, mitochondrial, EC 2.3.1.16, 2.3.1.9
   2-Methyl-3-acetoacetyl-CoA + CoA <=> Acetyl-CoA + Propanoyl-CoA  (mitochondrion)
   Genes: ACAT1

21. Propionyl-CoA carboxylase, mitochondrial, EC 6.4.1.3
   ATP + Bicarbonate + Propanoyl-CoA => ADP + H+ + (S)-Methylmalonyl-CoA + Phosphate  (mitochondrion)
   Genes: PCCA and PCCB